dTDP-N-acetylviosamine biosynthesis in an organism or community that the file does not name
Subsystem of BH (cumbof/muODE), a genome-scale metabolic model of an organism or community that the file does not name. It holds 3 reactions and 2 genes.

1. dTTP:alpha-D-glucose-1-phosphate thymidylyltransferase, EC 2.7.7.24
   Glucose-1-phosphate + TTP ⇌ PPi + dTDPglucose  (cytosol)
   Genes: CP136423_1_2782

2. dTDPglucose 4,6-hydro-lyase, EC 4.2.1.46
   dTDPglucose → H2O + dTDP-4-oxo-6-deoxy-D-glucose  (cytosol)
   Genes: CP136423_1_2783

3. dTDP-4-amino-4,6-dideoxy-D-galactose:2-oxoglutarate aminotransferase, EC 2.6.1.59
   2-Oxoglutarate + dTDP-4-amino-4,6-dideoxy-D-galactose ⇌ L-Glutamate + dTDP-4-oxo-6-deoxy-D-glucose  (cytosol)

Genes: CP136423_1_2782, CP136423_1_2783